A KEGG organism pathway
Organism: Halomonas sp. M1 (Prokaryotes > Bacteria > other Gammaproteobacteria > Halomonas)
Genes are placed on KEGG's reference pathway by orthology. The organism may not use every step.
Only part of this genome's gene assignments is listed here.

## Reaction sequence 1
1) Pyruvate => (S)-2-Acetolactate. (S)-2-Acetolactate + CO2 <=> 2 Pyruvate (R00226, EC 2.2.1.6). Catalysed by acetolactate synthase I/III small subunit: ilvN (P8S55_13270).
2) (S)-2-Acetolactate <=> 3-Hydroxy-3-methyl-2-oxobutanoic acid (R05071, EC 1.1.1.86). Catalysed by ketol-acid reductoisomerase: ilvC (P8S55_13280).
3) 3-Hydroxy-3-methyl-2-oxobutanoic acid => (R)-2,3-Dihydroxy-3-methylbutanoate. (R)-2,3-Dihydroxy-3-methylbutanoate + NADP+ <=> 3-Hydroxy-3-methyl-2-oxobutanoic acid + NADPH + H+ (R04440, EC 1.1.1.86). Catalysed by ketol-acid reductoisomerase: ilvC.
  Alternative to steps 2-3: (S)-2-Acetolactate => (R)-2,3-Dihydroxy-3-methylbutanoate. (R)-2,3-Dihydroxy-3-methylbutanoate + NADP+ <=> (S)-2-Acetolactate + NADPH + H+ (R04439, EC 1.1.1.86). Catalysed by ketol-acid reductoisomerase: ilvC.
4) (R)-2,3-Dihydroxy-3-methylbutanoate => 3-Methyl-2-oxobutanoic acid. (R)-2,3-Dihydroxy-3-methylbutanoate <=> 3-Methyl-2-oxobutanoic acid + H2O (R04441, EC 4.2.1.9). Catalysed by dihydroxy-acid dehydratase: ilvD (P8S55_16120), ilvD (P8S55_16745).
5) 3-Methyl-2-oxobutanoic acid <=> L-Valine. L-Valine + 2-Oxoglutarate <=> 3-Methyl-2-oxobutanoic acid + L-Glutamate (R01214, EC 2.6.1.42). Catalysed by branched-chain amino acid aminotransferase: P8S55_14210.
6) New starting compound: 2-Oxobutanoate => (S)-2-Aceto-2-hydroxybutanoate. Pyruvate + 2-Oxobutanoate <=> (S)-2-Aceto-2-hydroxybutanoate + CO2 (R08648, EC 2.2.1.6). Catalysed by acetolactate synthase I/III small subunit: ilvN.
7) (S)-2-Aceto-2-hydroxybutanoate <=> (R)-3-Hydroxy-3-methyl-2-oxopentanoate (R05069, EC 1.1.1.86). Catalysed by ketol-acid reductoisomerase: ilvC.
8) (R)-3-Hydroxy-3-methyl-2-oxopentanoate => (R)-2,3-Dihydroxy-3-methylpentanoate. (R)-2,3-Dihydroxy-3-methylpentanoate + NADP+ <=> (R)-3-Hydroxy-3-methyl-2-oxopentanoate + NADPH + H+ (R05068, EC 1.1.1.86). Catalysed by ketol-acid reductoisomerase: ilvC.
9) (R)-2,3-Dihydroxy-3-methylpentanoate => (S)-3-Methyl-2-oxopentanoic acid. (R)-2,3-Dihydroxy-3-methylpentanoate <=> (S)-3-Methyl-2-oxopentanoic acid + H2O (R05070, EC 4.2.1.9). Catalysed by dihydroxy-acid dehydratase: ilvD.
10) (S)-3-Methyl-2-oxopentanoic acid <=> L-Isoleucine. L-Isoleucine + 2-Oxoglutarate <=> (S)-3-Methyl-2-oxopentanoic acid + L-Glutamate (R02199, EC 2.6.1.42). Catalysed by branched-chain amino acid aminotransferase: P8S55_14210.

## Reaction sequence 2 (genes listed for only part of it)
1) L-Aspartate => 4-Phospho-L-aspartate. Reaction R00480.
2) 4-Phospho-L-aspartate => L-Aspartate 4-semialdehyde. L-Aspartate 4-semialdehyde + Orthophosphate + NADP+ <=> 4-Phospho-L-aspartate + NADPH + H+ (R02291, EC 1.2.1.11). Catalysed by aspartate-semialdehyde dehydrogenase: asd (P8S55_00980).
3) L-Aspartate 4-semialdehyde => (2S,4S)-4-Hydroxy-2,3,4,5-tetrahydrodipicolinate. Reaction R10147.
4) (2S,4S)-4-Hydroxy-2,3,4,5-tetrahydrodipicolinate => 2,3,4,5-Tetrahydrodipicolinate. 2,3,4,5-Tetrahydrodipicolinate + NAD+ + H2O <=> (2S,4S)-4-Hydroxy-2,3,4,5-tetrahydrodipicolinate + NADH + H+ (R04198, EC 1.17.1.8). Catalysed by 4-hydroxy-tetrahydrodipicolinate reductase: dapB (P8S55_12985). Alternatively: 2,3,4,5-Tetrahydrodipicolinate + NADP+ + H2O <=> (2S,4S)-4-Hydroxy-2,3,4,5-tetrahydrodipicolinate + NADPH + H+ (R04199, EC 1.17.1.8). Catalysed by 4-hydroxy-tetrahydrodipicolinate reductase: dapB.
5) 2,3,4,5-Tetrahydrodipicolinate => N-Succinyl-2-L-amino-6-oxoheptanedioate. Succinyl-CoA + 2,3,4,5-Tetrahydrodipicolinate + H2O <=> CoA + N-Succinyl-2-L-amino-6-oxoheptanedioate (R04365, EC 2.3.1.117). Catalysed by 2,3,4,5-tetrahydropyridine-2,6-dicarboxylate N-succinyltransferase: dapD (P8S55_13935).
6) N-Succinyl-2-L-amino-6-oxoheptanedioate => N-Succinyl-LL-2,6-diaminoheptanedioate. N-Succinyl-LL-2,6-diaminoheptanedioate + 2-Oxoglutarate <=> N-Succinyl-2-L-amino-6-oxoheptanedioate + L-Glutamate (R04475, EC 2.6.1.17). Catalysed by N-succinyldiaminopimelate aminotransferase: dapC (P8S55_13945).
7) N-Succinyl-LL-2,6-diaminoheptanedioate => LL-2,6-Diaminoheptanedioate. N-Succinyl-LL-2,6-diaminoheptanedioate + H2O <=> Succinate + LL-2,6-Diaminoheptanedioate (R02734, EC 3.5.1.18). Catalysed by succinyl-diaminopimelate desuccinylase: dapE (P8S55_13930).
8) LL-2,6-Diaminoheptanedioate <=> meso-2,6-Diaminoheptanedioate (R02735, EC 5.1.1.7). Catalysed by diaminopimelate epimerase: dapF (P8S55_10625).
9) meso-2,6-Diaminoheptanedioate => L-Lysine. Reaction R00451.

## Reaction sequence 3 (genes listed for only part of it)
1) Phosphoenolpyruvate + D-Erythrose 4-phosphate => 2-Dehydro-3-deoxy-D-arabino-heptonate 7-phosphate. Reaction R01826.
2) 2-Dehydro-3-deoxy-D-arabino-heptonate 7-phosphate => 3-Dehydroquinate. 2-Dehydro-3-deoxy-D-arabino-heptonate 7-phosphate <=> 3-Dehydroquinate + Orthophosphate (R03083, EC 4.2.3.4). Catalysed by 3-dehydroquinate synthase: aroB (P8S55_14905).
3) 3-Dehydroquinate => 3-Dehydroshikimate. 3-Dehydroquinate <=> 3-Dehydroshikimate + H2O (R03084, EC 4.2.1.10). Catalysed by 3-dehydroquinate dehydratase II: aroQ (P8S55_10810).
4) 3-Dehydroshikimate => Shikimate. Shikimate + NADP+ <=> 3-Dehydroshikimate + NADPH + H+ (R02413, EC 1.1.1.25). Catalysed by shikimate dehydrogenase: aroE (P8S55_14470).
5) Shikimate => Shikimate 3-phosphate. ATP + Shikimate <=> ADP + Shikimate 3-phosphate (R02412, EC 2.7.1.71). Catalysed by shikimate kinase: aroK (P8S55_14900).
6) Shikimate 3-phosphate => 5-O-(1-Carboxyvinyl)-3-phosphoshikimate. Reaction R03460.
7) 5-O-(1-Carboxyvinyl)-3-phosphoshikimate => Chorismate. 5-O-(1-Carboxyvinyl)-3-phosphoshikimate <=> Chorismate + Orthophosphate (R01714, EC 4.2.3.5). Catalysed by chorismate synthase: aroC (P8S55_05430).

## Reaction sequence 4 (genes listed for only part of it)
1) Glycerone phosphate <=> D-Glyceraldehyde 3-phosphate. D-Glyceraldehyde 3-phosphate <=> Glycerone phosphate (R01015, EC 5.3.1.1). Catalysed by triosephosphate isomerase (TIM): tpiA (P8S55_13030).
2) D-Glyceraldehyde 3-phosphate <=> 3-Phospho-D-glyceroyl phosphate. D-Glyceraldehyde 3-phosphate + Orthophosphate + NAD+ <=> 3-Phospho-D-glyceroyl phosphate + NADH + H+ (R01061, EC 1.2.1.12). Catalysed by glyceraldehyde 3-phosphate dehydrogenase (phosphorylating): P8S55_00855.
3) 3-Phospho-D-glyceroyl phosphate <=> 3-Phospho-D-glycerate. Reaction R01512.
4) 3-Phospho-D-glycerate <=> 2-Phospho-D-glycerate. 2-Phospho-D-glycerate <=> 3-Phospho-D-glycerate (R01518, EC 5.4.2.12). Catalysed by 2,3-bisphosphoglycerate-independent phosphoglycerate mutase: gpmI (P8S55_11500).
5) 2-Phospho-D-glycerate <=> Phosphoenolpyruvate. 2-Phospho-D-glycerate <=> Phosphoenolpyruvate + H2O (R00658, EC 4.2.1.11). Catalysed by enolase 1/2/3: eno (P8S55_09350), eno (P8S55_14930).
6) Phosphoenolpyruvate => Pyruvate. ATP + Pyruvate <=> ADP + Phosphoenolpyruvate (R00200, EC 2.7.1.40). Catalysed by pyruvate kinase: pyk (P8S55_00365), pyk (P8S55_07520), pyk (P8S55_09360).

## Reaction sequence 5
1) D-Fructose 6-phosphate + D-Glyceraldehyde 3-phosphate <=> D-Erythrose 4-phosphate + D-Xylulose 5-phosphate (R01067, EC 2.2.1.1). Catalysed by transketolase: tkt (P8S55_11615).
2) D-Erythrose 4-phosphate + D-Fructose 6-phosphate <=> Sedoheptulose 7-phosphate + D-Glyceraldehyde 3-phosphate. Sedoheptulose 7-phosphate + D-Glyceraldehyde 3-phosphate <=> D-Erythrose 4-phosphate + D-Fructose 6-phosphate (R08575, EC 2.2.1.2). Catalysed by transaldolase: tal (P8S55_17060).
3) Sedoheptulose 7-phosphate + D-Glyceraldehyde 3-phosphate <=> D-Ribose 5-phosphate + D-Xylulose 5-phosphate (R01641, EC 2.2.1.1). Catalysed by transketolase: tkt.
4) D-Xylulose 5-phosphate <=> D-Ribulose 5-phosphate. D-Ribulose 5-phosphate <=> D-Xylulose 5-phosphate (R01529, EC 5.1.3.1). Catalysed by ribulose-phosphate 3-epimerase: rpe (P8S55_05140).
5) D-Ribulose 5-phosphate <=> D-Ribose 5-phosphate. D-Ribose 5-phosphate <=> D-Ribulose 5-phosphate (R01056, EC 5.3.1.6). Catalysed by ribose 5-phosphate isomerase A: rpiA (P8S55_11445).

## Reaction sequence 6 (genes listed for only part of it)
1) Chorismate => Anthranilate. Chorismate + Ammonia <=> Anthranilate + Pyruvate + H2O (R00985, EC 4.1.3.27). Catalysed by anthranilate synthase component I: P8S55_03520. Alternatively: Chorismate + L-Glutamine <=> Anthranilate + Pyruvate + L-Glutamate (R00986, EC 4.1.3.27). Catalysed by anthranilate synthase component I: P8S55_03520.
2) Anthranilate => N-(5-Phospho-D-ribosyl)anthranilate. Reaction R01073.
3) N-(5-Phospho-D-ribosyl)anthranilate => 1-(2-Carboxyphenylamino)-1-deoxy-D-ribulose 5-phosphate. Reaction R03509.
4) 1-(2-Carboxyphenylamino)-1-deoxy-D-ribulose 5-phosphate => Indoleglycerol phosphate. 1-(2-Carboxyphenylamino)-1-deoxy-D-ribulose 5-phosphate <=> Indoleglycerol phosphate + CO2 + H2O (R03508, EC 4.1.1.48). Catalysed by indole-3-glycerol phosphate synthase: trpC (P8S55_16815).
5) Indoleglycerol phosphate => L-Tryptophan. L-Serine + Indoleglycerol phosphate <=> L-Tryptophan + D-Glyceraldehyde 3-phosphate + H2O (R02722, EC 4.2.1.20). Catalysed by tryptophan synthase alpha chain: trpA (P8S55_01005), trpA (P8S55_16045); tryptophan synthase beta chain: trpB (P8S55_16040).

## Reaction sequence 7 (genes listed for only part of it)
1) L-Glutamate => N-Acetyl-L-glutamate. Acetyl-CoA + L-Glutamate <=> CoA + N-Acetyl-L-glutamate (R00259, EC 2.3.1.1). Catalysed by amino-acid N-acetyltransferase: argA (P8S55_15125).
2) N-Acetyl-L-glutamate => N-Acetyl-L-glutamate 5-phosphate. ATP + N-Acetyl-L-glutamate <=> ADP + N-Acetyl-L-glutamate 5-phosphate (R02649, EC 2.7.2.8). Catalysed by acetylglutamate kinase: argB (P8S55_13860).
3) N-Acetyl-L-glutamate 5-phosphate => N-Acetyl-L-glutamate 5-semialdehyde. N-Acetyl-L-glutamate 5-semialdehyde + Orthophosphate + NADP+ <=> N-Acetyl-L-glutamate 5-phosphate + NADPH + H+ (R03443, EC 1.2.1.38). Catalysed by N-acetyl-gamma-glutamyl-phosphate reductase: argC (P8S55_11250).
4) N-Acetyl-L-glutamate 5-semialdehyde => N-Acetylornithine. Reaction R02283.
5) N-Acetylornithine => L-Ornithine. N-Acetylornithine + H2O <=> Acetate + L-Ornithine (R00669, EC 3.5.1.16). Catalysed by acetylornithine deacetylase: argE (P8S55_12655).

## Reaction sequence 8
1) 3-Phospho-D-glycerate <=> 3-Phosphonooxypyruvate. 3-Phospho-D-glycerate + NAD+ <=> 3-Phosphonooxypyruvate + NADH + H+ (R01513, EC 1.1.1.95). Catalysed by D-3-phosphoglycerate dehydrogenase / 2-oxoglutarate reductase: serA (P8S55_10285).
2) 3-Phosphonooxypyruvate <=> O-Phospho-L-serine. O-Phospho-L-serine + 2-Oxoglutarate <=> 3-Phosphonooxypyruvate + L-Glutamate (R04173, EC 2.6.1.52). Catalysed by phosphoserine aminotransferase: serC (P8S55_02545).
3) O-Phospho-L-serine => L-Serine. O-Phospho-L-serine + H2O <=> L-Serine + Orthophosphate (R00582, EC 3.1.3.3). Catalysed by phosphoserine phosphatase: serB (P8S55_04440).

## Reaction sequence 9 (genes listed for only part of it)
1) Oxaloacetate + Acetyl-CoA => Citrate. Citrate + CoA <=> Acetyl-CoA + H2O + Oxaloacetate (R00351, EC 2.3.3.1, 2.3.3.5). Catalysed by citrate synthase: gltA (P8S55_06025); 2-methylcitrate synthase: prpC (P8S55_16880).
2) Citrate => Isocitrate. Citrate <=> cis-Aconitate + H2O (R01325, EC 4.2.1.3). Catalysed by aconitate hydratase 2 / 2-methylisocitrate dehydratase: acnB (P8S55_01275); aconitate hydratase A / 2-methylisocitrate dehydratase: acnA (P8S55_13210). Then: Isocitrate <=> cis-Aconitate + H2O (R01900, EC 4.2.1.3). Catalysed by aconitate hydratase 2 / 2-methylisocitrate dehydratase: acnB; aconitate hydratase A / 2-methylisocitrate dehydratase: acnA. Alternatively: Citrate <=> Isocitrate (R01324, EC 4.2.1.3). Catalysed by aconitate hydratase 2 / 2-methylisocitrate dehydratase: acnB; aconitate hydratase A / 2-methylisocitrate dehydratase: acnA.
3) Isocitrate => 2-Oxoglutarate. Reaction R01899 then R00268 or R00267 or R00709.

## Reaction sequence 10 (genes listed for only part of it)
1) L-Glutamate => L-Glutamyl 5-phosphate. ATP + L-Glutamate <=> ADP + L-Glutamyl 5-phosphate (R00239, EC 2.7.2.11). Catalysed by glutamate 5-kinase: proB (P8S55_12800).
2) L-Glutamyl 5-phosphate => L-Glutamate 5-semialdehyde. Reaction R03313.
3) L-Glutamate 5-semialdehyde => (S)-1-Pyrroline-5-carboxylate. L-Glutamate 5-semialdehyde <=> (S)-1-Pyrroline-5-carboxylate + H2O (R03314). Non-enzymatic.
4) (S)-1-Pyrroline-5-carboxylate => L-Proline. L-Proline + NADP+ <=> (S)-1-Pyrroline-5-carboxylate + NADPH + H+ (R01251, EC 1.5.1.2). Catalysed by pyrroline-5-carboxylate reductase: proC (P8S55_08600).

## Reaction sequence 11 (genes listed for only part of it)
1) L-Aspartate => 4-Phospho-L-aspartate. Reaction R00480.
2) 4-Phospho-L-aspartate => L-Aspartate 4-semialdehyde. Reaction R02291 (asd), as in step 2 of reaction sequence 2.
3) L-Aspartate 4-semialdehyde => L-Homoserine. Reaction R01773 or R01775.
4) L-Homoserine => O-Phospho-L-homoserine. ATP + L-Homoserine <=> ADP + O-Phospho-L-homoserine (R01771, EC 2.7.1.39). Catalysed by homoserine kinase type II: P8S55_08195.
5) O-Phospho-L-homoserine => L-Threonine. O-Phospho-L-homoserine + H2O <=> L-Threonine + Orthophosphate (R01466, EC 4.2.3.1). Catalysed by threonine synthase: thrC (P8S55_13760).

## Reaction sequence 12 (genes listed for only part of it)
1) Pyruvate => (R)-2-Methylmalate. Reaction R07399.
2) (R)-2-Methylmalate => 2-Methylmaleate. (R)-2-Methylmalate <=> 2-Methylmaleate + H2O (R03896, EC 4.2.1.35). Catalysed by 3-isopropylmalate/(R)-2-methylmalate dehydratase large subunit: leuC (P8S55_00965), leuC (P8S55_14300); 3-isopropylmalate/(R)-2-methylmalate dehydratase small subunit: leuD (P8S55_00970), leuD (P8S55_14305).
3) 2-Methylmaleate => D-erythro-3-Methylmalate. 2-Methylmaleate + H2O <=> D-erythro-3-Methylmalate (R03898, EC 4.2.1.35). Catalysed by 3-isopropylmalate/(R)-2-methylmalate dehydratase large subunit: leuC; 3-isopropylmalate/(R)-2-methylmalate dehydratase small subunit: leuD.
4) D-erythro-3-Methylmalate => 2-Oxobutanoate. 2-Oxobutanoate + CO2 + NADH + H+ <=> D-erythro-3-Methylmalate + NAD+ (R00994, EC 1.1.1.85). Catalysed by 3-isopropylmalate dehydrogenase: leuB (P8S55_00975).

## Reaction sequence 13 (genes listed for only part of it)
1) Carbamoyl phosphate + L-Ornithine => L-Citrulline. Carbamoyl phosphate + L-Ornithine <=> Orthophosphate + L-Citrulline (R01398, EC 2.1.3.3). Catalysed by ornithine carbamoyltransferase: argF (P8S55_16965).
2) L-Citrulline + L-Aspartate => N-(L-Arginino)succinate. Reaction R01954.
3) N-(L-Arginino)succinate => L-Arginine + Fumarate. N-(L-Arginino)succinate <=> Fumarate + L-Arginine (R01086, EC 4.3.2.1). Catalysed by argininosuccinate lyase: argH (P8S55_10640).

## Further reactions
  L-Homoserine => O-Succinyl-L-homoserine. Succinyl-CoA + L-Homoserine <=> CoA + O-Succinyl-L-homoserine (R01777, EC 2.3.1.46). Catalysed by homoserine O-acetyltransferase/O-succinyltransferase: P8S55_08610.
  L-Homocysteine => L-Methionine. 5-Methyltetrahydrofolate + L-Homocysteine <=> Tetrahydrofolate + L-Methionine (R00946, EC 2.1.1.13). Catalysed by 5-methyltetrahydrofolate--homocysteine methyltransferase: metH (P8S55_02040).
  N-Acetyl-L-citrulline => L-Citrulline. N-Acetyl-L-citrulline + H2O <=> Acetate + L-Citrulline (R09107, EC 3.5.1.16). Catalysed by acetylornithine deacetylase: argE.
  L-Threonine => 2-Oxobutanoate. L-Threonine <=> 2-Oxobutanoate + Ammonia (R00996, EC 4.3.1.19). Catalysed by threonine dehydratase: ilvA (P8S55_11450).
  L-Methionine => S-Adenosyl-L-methionine. Orthophosphate + Diphosphate + S-Adenosyl-L-methionine <=> ATP + L-Methionine + H2O (R00177, EC 2.5.1.6). Catalysed by S-adenosylmethionine synthetase: metK (P8S55_11620).
  S-Adenosyl-L-homocysteine => S-Ribosyl-L-homocysteine. S-Adenosyl-L-homocysteine + H2O <=> S-Ribosyl-L-homocysteine + Adenine (R00194, EC 3.2.2.9). Catalysed by adenosylhomocysteine nucleosidase: mtnN (P8S55_02340).
  D-Fructose 1,6-bisphosphate <=> D-Glyceraldehyde 3-phosphate. D-Fructose 1,6-bisphosphate <=> Glycerone phosphate + D-Glyceraldehyde 3-phosphate (R01068, EC 4.1.2.13). Catalysed by fructose-bisphosphate aldolase, class II: fba (P8S55_11590).
  Chorismate <=> Prephenate (R01715, EC 5.4.99.5). Catalysed by chorismate mutase / prephenate dehydratase: pheA (P8S55_02540).
  Prephenate => Phenylpyruvate. Prephenate <=> Phenylpyruvate + H2O + CO2 (R01373, EC 4.2.1.51). Catalysed by chorismate mutase / prephenate dehydratase: pheA.
  L-Arogenate => L-Phenylalanine. L-Arogenate <=> L-Phenylalanine + H2O + CO2 (R00691, EC 4.2.1.51). Catalysed by chorismate mutase / prephenate dehydratase: pheA.
  L-Serine => O-Acetyl-L-serine. L-Serine + Acetyl-CoA <=> O-Acetyl-L-serine + CoA (R00586, EC 2.3.1.30). Catalysed by serine O-acetyltransferase: cysE (P8S55_14555).
  5-Phospho-alpha-D-ribose 1-diphosphate => 1-(5-Phospho-D-ribosyl)-ATP. 1-(5-Phospho-D-ribosyl)-ATP + Diphosphate <=> ATP + 5-Phospho-alpha-D-ribose 1-diphosphate (R01071, EC 2.4.2.17). Catalysed by ATP phosphoribosyltransferase: hisG (P8S55_04080).
  Phosphoribosyl-AMP => 5-(5-Phospho-D-ribosylaminoformimino)-1-(5-phosphoribosyl)-imidazole-4-carboxamide. Phosphoribosyl-AMP + H2O <=> 5-(5-Phospho-D-ribosylaminoformimino)-1-(5-phosphoribosyl)-imidazole-4-carboxamide (R04037, EC 3.5.4.19). Catalysed by phosphoribosyl-AMP cyclohydrolase: hisI (P8S55_02070).
  5-(5-Phospho-D-ribosylaminoformimino)-1-(5-phosphoribosyl)-imidazole-4-carboxamide <=> N-(5'-Phospho-D-1'-ribulosylformimino)-5-amino-1-(5''-phospho-D-ribosyl)-4-imidazolecarboxamide (R04640, EC 5.3.1.16). Catalysed by phosphoribosylformimino-5-aminoimidazole carboxamide ribotide isomerase: hisA (P8S55_08510).
  N-(5'-Phospho-D-1'-ribulosylformimino)-5-amino-1-(5''-phospho-D-ribosyl)-4-imidazolecarboxamide => D-erythro-1-(Imidazol-4-yl)glycerol 3-phosphate. N-(5'-Phospho-D-1'-ribulosylformimino)-5-amino-1-(5''-phospho-D-ribosyl)-4-imidazolecarboxamide + L-Glutamine <=> D-erythro-1-(Imidazol-4-yl)glycerol 3-phosphate + 1-(5'-Phosphoribosyl)-5-amino-4-imidazolecarboxamide + L-Glutamate (R04558, EC 4.3.2.10). Catalysed by imidazole glycerol-phosphate synthase subunit HisF: hisF (P8S55_08515); imidazole glycerol-phosphate synthase subunit HisH: hisH (P8S55_08505).
  L-Aspartate 4-semialdehyde => L-2,4-Diaminobutanoate. L-Glutamate + L-Aspartate 4-semialdehyde <=> 2-Oxoglutarate + L-2,4-Diaminobutanoate (R06977, EC 2.6.1.76). Catalysed by diaminobutyrate-2-oxoglutarate transaminase: ectB (P8S55_02105).
  3-Methyl-2-oxobutanoic acid => alpha-Isopropylmalate. alpha-Isopropylmalate + CoA <=> Acetyl-CoA + 3-Methyl-2-oxobutanoic acid + H2O (R01213, EC 2.3.3.13). Catalysed by 2-isopropylmalate synthase: leuA (P8S55_04425), P8S55_15380.
  alpha-Isopropylmalate => (2R,3S)-3-Isopropylmalate. (2R,3S)-3-Isopropylmalate <=> alpha-Isopropylmalate (R10170, EC 4.2.1.33). Catalysed by 3-isopropylmalate/(R)-2-methylmalate dehydratase large subunit: leuC; 3-isopropylmalate/(R)-2-methylmalate dehydratase small subunit: leuD.
  (2R,3S)-3-Isopropylmalate => 4-Methyl-2-oxopentanoate. (2R,3S)-3-Isopropylmalate + NAD+ <=> 4-Methyl-2-oxopentanoate + CO2 + NADH + H+ (R10052, EC 1.1.1.85). Catalysed by 3-isopropylmalate dehydrogenase: leuB.
  L-Glutamate => L-Glutamine. ATP + L-Glutamate + Ammonia <=> ADP + Orthophosphate + L-Glutamine (R00253, EC 6.3.1.2). Catalysed by glutamine synthetase: glnA (P8S55_12555).
  L-Glutamine => L-Glutamate. 2 L-Glutamate + NADP+ <=> L-Glutamine + 2-Oxoglutarate + NADPH + H+ (R00114, EC 1.4.1.13). Catalysed by glutamate synthase (NADPH) large chain: gltB (P8S55_14910).
  Glycine <=> L-Serine. 5,10-Methylenetetrahydrofolate + Glycine + H2O <=> Tetrahydrofolate + L-Serine (R00945, EC 2.1.2.1). Catalysed by glycine hydroxymethyltransferase: glyA (P8S55_16605).
  L-Serine => Pyruvate. L-Serine <=> Pyruvate + Ammonia (R00220, EC 4.3.1.19). Catalysed by threonine dehydratase: ilvA.
  (S)-1-Pyrroline-5-carboxylate => L-Proline. L-Proline + NAD+ <=> (S)-1-Pyrroline-5-carboxylate + NADH + H+ (R01248, EC 1.5.1.2). Catalysed by pyrroline-5-carboxylate reductase: proC.
  O-Acetyl-L-serine => S-Sulfo-L-cysteine. O-Acetyl-L-serine + Thiosulfate <=> S-Sulfo-L-cysteine + Acetate (R03132, EC 2.5.1.144). Catalysed by S-sulfo-L-cysteine synthase (O-acetyl-L-serine-dependent): cysM (P8S55_03565).
  L-Histidinol => L-Histidine. L-Histidinol + 2 NAD+ + H2O <=> L-Histidine + 2 NADH + 2 H+ (R01158, EC 1.1.1.23). Catalysed by histidinol dehydrogenase: hisD (P8S55_04075).
  L-Leucine <=> 4-Methyl-2-oxopentanoate. L-Leucine + 2-Oxoglutarate <=> 4-Methyl-2-oxopentanoate + L-Glutamate (R01090, EC 2.6.1.42). Catalysed by branched-chain amino acid aminotransferase: P8S55_14210.

This pathway is Biosynthesis of amino acids - Halomonas sp. M1.
KEGG pathway hamz01230
Class: Pathway map

This map presents a modular architecture of the biosynthesis pathways of twenty amino acids, which may be viewed as consisting of the core part and its extensions. The core part is the KEGG module for conversion of three-carbon compounds from glyceraldehyde-3P to pyruvate, together with the pathways around serine and glycine. This KEGG module is the most conserved one in the KEGG MODULE database and is found in almost all the completely sequenced genomes. The extensions are the pathways containing the reaction modules RM001, RM033, RM032, and RM002 for biosynthesis of branched-chain amino acids (left) and basic amino acids (bottom), and the pathways for biosynthesis of histidine and aromatic amino acids (top right). It is interesting to note that the so-called essential amino acids that cannot be synthesized in human and other organisms generally appear in these extensions. Furthermore, the bottom extension of basic amino acids appears to be most divergent containing multiple pathways for lysine biosynthesis and multiple gene sets for arginine biosynthesis.

## Modules complete in this genome
  Valine/isoleucine biosynthesis, pyruvate => valine / 2-oxobutanoate => isoleucine (M00019)
  Serine biosynthesis, glycerate-3P => serine (M00020)
  Shikimate pathway, phosphoenolpyruvate + erythrose-4P => chorismate (M00022)
  Tryptophan biosynthesis, chorismate => tryptophan (M00023)
  Histidine biosynthesis, PRPP => histidine (M00026)
  Ornithine biosynthesis, glutamate => ornithine (M00028)
  Ectoine biosynthesis, aspartate => ectoine (M00033)
  Citrate cycle, first carbon oxidation, oxaloacetate => 2-oxoglutarate (M00010)
  Glycolysis, core module involving three-carbon compounds (M00002)
  Pentose phosphate pathway, non-oxidative phase, fructose-6P => ribose-5P (M00007)
  Proline biosynthesis, glutamate => proline (M00015)
  Lysine biosynthesis, succinyl-DAP pathway, aspartate => lysine (M00016)
  Isoleucine biosynthesis, threonine => 2-oxobutanoate => isoleucine (M00570)
  Leucine biosynthesis, 2-oxoisovalerate => 2-oxoisocaproate (M00432)
